One subsystem of AGORA2 Escherichia coli DEC3A, a genome-scale metabolic model of Escherichia coli DEC3A, version 2.01: 45 reactions and 71 genes.

reaction | equation | compartment | EC | gene rule | PMID
1-Pyrroline-4-hydroxy-2-carboxylate aminohydrolase (decyclizing) | 1-Pyrroline-4-hydroxy-2-carboxylate + H2O + H+ ⇌ 2,5-Dioxopentanoate + Ammonium | cytosol | 3.5.4.22 | BD49_RS22995 | -
5-deoxyadenosine nuclosidase | 5-Deoxyadenosine + H2O → 5-deoxyribose + Adenine | cytosol | - | - | -
Trans-aconitate methyltransferase | trans-Aconitate + S-Adenosyl-L-methionine → E-3-carboxy-2-pentenedioate 6-methyl ester + S-Adenosyl-L-homocysteine | cytosol | 2.1.1.144 | BD49_RS22235 or WP_001286577.1 | -
S-Adenosyl-L-methionine:[myelin-basic-protein]-arginine N-omega methyltransferase | S-Adenosyl-L-methionine + [Myeline basic protein] L-arginine ⇌ S-Adenosyl-L-homocysteine + H+ + [Myeline basic protein] N(omega)-methyl-L-arginine | cytosol | - | WP_000096047.1 | -
acetylornithine transaminase | N(2)-acetyl-L-ornithine + 2-Oxoglutarate ⇌ 2-acetamido-5-oxopentanoate + L-glutamate | cytosol | 2.6.1.11 | 868143.3.4878_7.peg | -
glutamate 5-kinase | ATP + L-glutamate → ADP + L-Glutamate 5-phosphate | cytosol | 2.7.2.11 | 868143.3.1870.peg | -
Glutamate-5-semialdehyde dehydrogenase, reversible | L-Glutamate 5-phosphate + H+ + NADPH ⇌ L-Glutamate 5-semialdehyde + NADP+ + phosphate | cytosol | 1.2.1.41 | BD49_RS16490 | -
ornithine transacetylase | N(2)-acetyl-L-ornithine + L-glutamate ⇌ N-acetyl-L-glutamate(2-) + Ornithine | cytosol | 2.3.1.35 | 868143.3.4877.peg | -
acetylglutamate kinase | N-acetyl-L-glutamate(2-) + ATP → N-acetyl-L-gamma-glutamyl phosphate(3-) + ADP | cytosol | 2.7.2.8 | (BD49_RS02955 or WP_001295507.1) or (WP_001295507.1 or BD49_RS02955) | -
L-Arginine:glycine amidinotransferase | 4-Aminobutanoate + L-arginine ⇌ 4-Guanidinobutanoate + Ornithine | cytosol | - | BD49_RS03010 or BD49_RS00945 or BD49_RS20435 | -
4-Guanidinobutanoate amidinohydrolase | 4-Guanidinobutanoate + H2O ⇌ 4-Aminobutanoate + Urea | cytosol | - | BD49_RS23365 or WP_001301830.1 | -
urease | H2O + 2 H+ + Urea → CO2 + 2 Ammonium | cytosol | 3.5.1.5 | (BD49_RS18915 and BD49_RS18920 and BD49_RS0125615) or ((WP_000966485.1 or BD49_RS18910) and unknown gene and (BD49_RS18905 or WP_001142971.1) and (BD49_RS18900 or WP_001021389.1)) | -
Adenosylmethionine Decarboxylase | S-Adenosyl-L-methionine + H+ → S-Adenosylmethioninamine + CO2 | cytosol | 4.1.1.50 | BD49_RS00410 | -
allophanate hydrolase | Allophanate + H2O + 3 H+ → 2 CO2 + 2 Ammonium | cytosol | 3.5.1.54 | BD49_RS21365 and BD49_RS21370 | -
amidase | 4-Guanidinobutanamide + H2O → 4-Guanidinobutanoate + Ammonium | cytosol | 3.5.1.4 | BD49_RS16370 | -
amidase | H2O + 2-Phenylacetamide → Ammonium + phenylacetate | cytosol | 3.5.1.4 | BD49_RS16370 | -
amidase | Acetamide + H2O → Acetate + Ammonium | cytosol | 3.5.1.4 | BD49_RS16370 | -
amidase | Acrylamide + H2O → acrylate + Ammonium | cytosol | 3.5.1.4 | BD49_RS16370 | -
arginine decarboxylase | L-arginine + H+ → agmatinium(2+) + CO2 | cytosol | 4.1.1.19 | BD49_RS02305 or BD49_RS07955 or (WP_001295380.1 or WP_000978640.1) | -
agmatinase | agmatinium(2+) + H2O → Putrescine + Urea | cytosol | 3.5.3.11 | WP_000105566.1 or BD49_RS07965 | -
Spermidine:putrescine 4-aminobutyltransferase | Putrescine + Spermidine ⇌ trimethylenediaminium + Homospermidine | cytosol | - | BD49_RS03050 or WP_001301705.1 | -
Putrescine:putrescine 4-aminobutyltransferase (ammonia-forming) | 2 Putrescine ⇌ Homospermidine + Ammonium | cytosol | - | WP_001301705.1 or BD49_RS03050 | -
Putrescine Transaminase | 2-Oxoglutarate + Putrescine → 4-Aminobutanal + L-glutamate | cytosol | 2.6.1.29 | BD49_RS07300 or WP_001297164.1 | -
Arginine racemase | L-arginine ⇌ D-arginine | cytosol | - | BD49_RS24040 or BD49_RS10620 | -
Arginine succinyltransferase | L-arginine + Succinyl-CoA → CoA + H+ + N2-Succinyl-L-arginine | cytosol | 2.3.1.109 | BD49_RS14430 or WP_000989419.1 | -
Succinylarginine dihydrolase | 2 H2O + 2 H+ + N2-Succinyl-L-arginine → CO2 + 2 Ammonium + N2-Succinyl-L-ornithine | cytosol | 2.6.1.69 | WP_000995025.1 or BD49_RS14440 | -
Succinylornithine transaminase | 2-Oxoglutarate + N2-Succinyl-L-ornithine → L-glutamate + N2-Succinyl-L-glutamate 5-semialdehyde | cytosol | 2.6.1.81 | BD49_RS14425 | -
Succinylglutamic semialdehyde dehydrogenase | H2O + NAD+ + N2-Succinyl-L-glutamate 5-semialdehyde → 2 H+ + NADH + N2-Succinyl-L-glutamate | cytosol | 1.2.1.71 | BD49_RS14435 | -
Succinylglutamate desuccinylase | H2O + N2-Succinyl-L-glutamate → L-glutamate + Succinate | cytosol | 3.5.1.96 | (BD49_RS14445 or WP_000368529.1) or (WP_000368529.1 or BD49_RS14445) | -
Carbamate kinase | ATP + CO2 + Ammonium → ADP + Carbamoyl phosphate + 2 H+ | cytosol | - | BD49_RS23455 or WP_000038002.1 or BD49_RS23890 or WP_000855395.1 or WP_000661633.1 | -
N-acetylornithine carbamoyltransferase | N(2)-acetyl-L-ornithine + Carbamoyl phosphate → N-Acetyl-L-citrulline + phosphate | cytosol | 2.1.3.9 | BD49_RS07975 or WP_000087269.1 or BD49_RS10095 or WP_000098609.1 | -
Creatinine iminohydrolase | creatinine + H2O + H+ ⇌ N-Methylhydantoin + Ammonium | cytosol | - | BD49_RS15510 or WP_001176295.1 | -
L-Erythro-4-Hydroxyglutamate:2-Oxoglutarate Aminotransferase | 2-Oxoglutarate + erythro-4-hydroxy-L-glutamate(1-) → 4-hydroxy-2-oxoglutarate(2-) + L-glutamate | cytosol | 2.6.1.1 | BD49_RS19895 | -
2-dehydro-3-deoxy-phosphogluconate aldolase | 4-hydroxy-2-oxoglutarate(2-) ⇌ glyoxylate + Pyruvate | cytosol | 4.1.2.14 | (BD49_RS13900 and BD49_RS13900) or BD49_RS13900 | -
gamma-glutamyl-gamma aminobutyric acid dehydrogenase | gamma-glutamyl-gamma-butyraldehyde + H2O + NADP+ ⇌ gamma-glutamyl-gamma aminobutyric acid + 2 H+ + NADPH | cytosol | 1.2.1.- | BD49_RS15650 or (WP_000799956.1 or BD49_RS05445) | -
Gamma-glutamyl-gamma aminobutyric acid dehydrogenase, NAD | gamma-glutamyl-gamma-butyraldehyde + H2O + NAD+ ⇌ gamma-glutamyl-gamma aminobutyric acid + 2 H+ + NADH | cytosol | 1.2.1.- | BD49_RS15650 or (WP_000799956.1 or BD49_RS05445) | -
methylthioadenosine nucleosidase | 5-Methylthioadenosine + H2O → 5-Methylthio-D-ribose + Adenine | cytosol | 3.2.2.16 | BD49_RS00220 and BD49_RS00220 | -
L-ProlineNADP+ 5-oxidoreductase | NADP+ + L-proline ⇌ 1-Pyrroline-5-carboxylate + 2 H+ + NADPH | cytosol | 1.5.1.2 | BD49_RS23140 or WP_001301911.1 | -
L-ProlineNAD+ 5-Oxidoreductase | NAD+ + L-proline → 1-Pyrroline-5-carboxylate + 2 H+ + NADH | cytosol | 1.5.1.2, 1.5.99.8 | BD49_RS23140 or WP_001301911.1 | -
Proline Dehydrogenase | FAD + L-proline → 1-Pyrroline-5-carboxylate + FADH2 + H+ | cytosol | 1.5.-.-, 1.5.99.8 | BD49_RS19180 | -
Proline dehydrogenase (trans-4-Hydroxy-L-proline) | trans-4-hydroxy-L-proline + FAD ⇌ L-1-Pyrroline-3-hydroxy-5-carboxylate + FADH2 + H+ | cytosol | 1.5.99.8 | BD49_RS19180 | -
Glutathionylspermidine amidase | Glutathionylspermidine + H2O → Reduced glutathione + Spermidine | cytosol | 3.5.1.78 | BD49_RS07695 | -
Glutathionylspermidine synthetase | ATP + Reduced glutathione + Spermidine → ADP + Glutathionylspermidine + H+ + phosphate | cytosol | 6.3.1.8 | BD49_RS07695 | -
Spermidine acetyltransferase | Acetyl-CoA + Spermidine → N(1)-acetylspermidinium(2+) + CoA + H+ | cytosol | 2.3.1.57 | BD49_RS15210 or WP_001138581.1 | -
Spermidine acetyltransferase (N8) | Acetyl-CoA + Spermidine → CoA + H+ + N(8)-acetylspermidinium(2+) | cytosol | 2.3.1.57, 2.6.1.29 | WP_001138581.1 or BD49_RS15210 | -

Genes: BD49_RS22995, BD49_RS23365, WP_001301830.1, BD49_RS02955, WP_001295507.1, BD49_RS07975, WP_000087269.1, BD49_RS10095, WP_000098609.1, BD49_RS22235, WP_001286577.1, 868143.3.4878_7.peg, BD49_RS00410, WP_000105566.1, BD49_RS07965, BD49_RS21365, BD49_RS21370, BD49_RS16370, BD49_RS03010, BD49_RS00945, BD49_RS20435, BD49_RS02305, BD49_RS07955, WP_001295380.1, WP_000978640.1, BD49_RS24040, BD49_RS10620, BD49_RS14430, WP_000989419.1, BD49_RS23455, WP_000038002.1, BD49_RS23890, WP_000855395.1, WP_000661633.1, BD49_RS15510, WP_001176295.1, BD49_RS13900, BD49_RS19895, BD49_RS16490, BD49_RS15650, WP_000799956.1, BD49_RS05445, 868143.3.1870.peg, BD49_RS07695, WP_000096047.1, BD49_RS00220, 868143.3.4877.peg, BD49_RS23140, WP_001301911.1, BD49_RS19180, BD49_RS03050, WP_001301705.1, BD49_RS07300, WP_001297164.1, WP_000995025.1, BD49_RS14440, BD49_RS14445, WP_000368529.1, BD49_RS14435, BD49_RS14425, BD49_RS15210, WP_001138581.1, BD49_RS18915, BD49_RS18920, BD49_RS0125615, WP_000966485.1, BD49_RS18910, BD49_RS18905, WP_001142971.1, BD49_RS18900, WP_001021389.1

Subsystem: Arginine and proline metabolism